Histidine metabolism in Pontibacter korlensis
Subsystem of KBase model GCF_000973725.1, a genome-scale metabolic model of Pontibacter korlensis. It holds 15 reactions and 15 genes.
The model file names no subsystems; reactions are grouped by the subsystem or pathway that their identifiers have in BiGG, VMH, KEGG or MetaCyc, so a group may be only a fragment of its pathway.

1. 5-Amino-2-oxopentanoate:2-oxoglutarate aminotransferase, EC 2.6.1.9
   2-Oxoglutarate + L-histidinol-phosphate <-> L-Glutamate + imidazole acetol-phosphate  (cytosol)
   Genes: PKOR_RS19040
   KEGG R03243

2. N-Formimino-L-glutamate formiminohydrolase, EC 3.5.3.8
   L-Glutamate + Formamide -> H2O + N-Formimino-L-glutamate  (cytosol)
   Genes: PKOR_RS21175
   KEGG R02285

3. 1-(5-phospho-D-ribosyl)-ATP:diphosphate phospho-alpha-D-ribosyl-transferase, EC 2.4.2.17
   ATP + PRPP -> PPi + H+ + Phosphoribosyl-ATP  (cytosol)
   Genes: PKOR_RS19050
   KEGG R01071

4. Phosphoribosyl-ATP pyrophosphohydrolase, EC 3.6.1.31
   H2O + Phosphoribosyl-ATP -> PPi + 2 H+ + Phosphoribosyl-AMP  (cytosol)
   Genes: PKOR_RS18955
   KEGG R04035

5. 1-(5-phospho-D-ribosyl)-AMP 1,6-hydrolase, EC 3.5.4.19
   H2O + Phosphoribosyl-AMP <-> phosphoribosylformiminoaicar-phosphate  (cytosol)
   Genes: PKOR_RS18955
   KEGG R04037

6. N-(5'-Phospho-D-ribosylformimino)-5-amino-1- (5''-phospho-D-ribosyl)-4-imidazolecarboxamide ketol-isomerase, EC 5.3.1.16
   H+ + phosphoribosylformiminoaicar-phosphate <-> phosphoribulosylformimino-AICAR-phosphate  (cytosol)
   Genes: PKOR_RS18965
   KEGG R04640

7. Imidazole-glycerol-3-phosphate synthase, EC 2.4.2.-, 4.1.3.-, 4.3.2.10
   L-Glutamine + phosphoribulosylformimino-AICAR-phosphate -> L-Glutamate + 2 H+ + D-erythro-imidazol-glycerol-phosphate + AICAR  (cytosol)
   Genes: PKOR_RS18960 and PKOR_RS18970
   KEGG R04558

8. D-erythro-1-(Imidazol-4-yl)glycerol 3-phosphate hydro-lyase, EC 4.2.1.19
   D-erythro-imidazol-glycerol-phosphate -> H2O + imidazole acetol-phosphate  (cytosol)
   Genes: PKOR_RS19035
   KEGG R03457

9. L-Histidinol-phosphate phosphohydrolase, EC 3.1.3.15
   H2O + L-histidinol-phosphate -> Phosphate + L-Histidinol  (cytosol)
   Genes: PKOR_RS19035
   KEGG R03013

10. L-Histidinol:NAD+ oxidoreductase, EC 1.1.1.23
   NAD + L-Histidinol <-> NADH + H+ + L-Histidinal  (cytosol)
   Genes: PKOR_RS19045
   KEGG R03012

11. L-Histidinal:NAD+ oxidoreductase, EC 1.1.1.23
   H2O + NAD + L-Histidinal -> NADH + 2 H+ + L-Histidine  (cytosol)
   Genes: PKOR_RS19045
   KEGG R01163

12. L-histidine ammonia-lyase (urocanate-forming), EC 4.3.1.3
   L-Histidine -> NH3 + Urocanate  (cytosol)
   Genes: PKOR_RS16855
   KEGG R01168

13. 4,5-Dihydro-4-oxo-5-imidazolepropanoate hydro-lyase, EC 4.2.1.49
   H+ + 4-Imidazolone-5-propanoate <-> H2O + Urocanate  (cytosol)
   Genes: PKOR_RS21185
   KEGG R02914

14. 4-imidazolone-5-propanoate amidohydrolase, EC 3.5.2.7
   H2O + H+ + 4-Imidazolone-5-propanoate -> N-Formimino-L-glutamate  (cytosol)
   Genes: PKOR_RS21180
   KEGG R02288

15. Imidazole acetaldehyde:NAD+ oxidoreductase, EC 1.2.1.3
   H2O + NAD + Imidazole acetaldehyde -> NADH + 2 H+ + 4-Imidazoleacetate  (cytosol)
   Genes: PKOR_RS21605 and PKOR_RS15405 and PKOR_RS18560
   KEGG R04065